Carbohydrate Metabolism in Komagataella pastoris
Subsystem of Pichia pastoris GEM model (Ampholyt/ppa-yli-comparison), a genome-scale metabolic model of Komagataella pastoris. It holds 13 reactions.

1. N-glycan contribution to mannan and chitin (Nglycmann)
   (GlcNAc)2(Man)9(Asn)1 <-> 9 Mannan + 2 Chitin (monomer)  (Golgi Apparatus)

2. O-glycan contribution to mannan (Oglycmann)
   (Man)3 (Ser/Thr)1 <-> 3 Mannan  (Golgi Apparatus)

3. alpha,alpha-trehalase (vacuolar) (TREHv), EC 3.2.1.28
   H2O + Trehalose <-> 2 D-Glucose  (vacuole)

4. glucan 1,4-alpha-glucosidase, vacuole (GLCGSDv)
   H2O + Glycogen <-> D-Glucose  (vacuole)

5. 1,6-beta-glucan synthase (16GS)
   UDP-glucose <-> H+ + UDP + 1,6-beta-D-Glucan  (cytosol)

6. alpha,alpha-trehalase, extracellular (TREHe), EC 3.2.1.28
   H2O + Trehalose <-> 2 D-Glucose  (extracellular space)

7. 1,3-beta-glucan synthase (13GS)
   UDP-glucose <-> H+ + UDP + 1,3-beta-D-Glucan  (cytosol)

8. glycogen synthase (UDPGlc) (GLCS2)
   UDP-glucose <-> H+ + UDP + Glycogen  (cytosol)

9. glucan 1,4-alpha-glucosidase (GLCGSD)
   H2O + Glycogen <-> D-Glucose  (cytosol)

10. alpha,alpha-trehalase (TREH), EC 3.2.1.28
   H2O + Trehalose <-> 2 D-Glucose  (cytosol)

11. glycogen phosphorylase (GLCP)
   Phosphate + Glycogen <-> alpha-D-Glucose 1-phosphate  (cytosol)

12. alpha,alpha-trehalose-phosphate synthase (UDP-forming) (TRE6PS), EC 2.4.1.15
   UDP-glucose + alpha-D-Glucose 6-phosphate <-> H+ + UDP + alpha,alpha'-Trehalose 6-phosphate  (cytosol)

13. trehalose-phosphatase (TRE6PP), EC 3.1.3.12
   H2O + alpha,alpha'-Trehalose 6-phosphate <-> Phosphate + Trehalose  (cytosol)